EMBL GEMs Roseburia hominis A2 183, a genome-scale metabolic model of Roseburia hominis A2 183: subsystems with one or two reactions
The model file names no subsystems; reactions are grouped by the subsystem or pathway that their identifiers have in BiGG, VMH, KEGG or MetaCyc, so a group may be only a fragment of its pathway.

1. 3-oxoadipate CoA-transferase, EC 2.8.3.6
   Succinyl-CoA + 3-Oxoadipate -> 3-Oxoadipyl-CoA + Succinate  (cytosol)
Subsystem: Aromatic Compounds Degradation, B Ketoadipate pathway

1. 3-oxoadipyl-CoA thiolase, EC 2.3.1.174
   CoA + 3-Oxoadipyl-CoA -> Acetyl-CoA + Succinyl-CoA  (cytosol)
   Genes: WP_014078720.1
Subsystem: Benzoate degradation

1. Acetyl CoA C acyltransferase  decanoyl CoA, EC 2.3.1.16
   Acetyl-CoA + Decanoyl CoA <-> 3-Oxododecanoyl-CoA + CoA  (cytosol)
2. Acyl CoA dehydrogenase  decanoyl CoA, EC 1.1.1, 1.3.99.3
   NAD+ + Decanoyl CoA <-> Trans-Dec-2-enoyl-CoA + H+ + NADH  (cytosol)
   Genes: WP_014080046.1
Subsystem: Lipids

1. Acyl-CoA dehydrogenase (butanoyl-CoA), EC 1.3.99.2
   Crotonoyl-CoA + H+ + NADH -> Butanoyl-CoA + NAD+  (cytosol)
   Genes: WP_014080046.1 or WP_014080049.1
2. Acyl-CoA dehydrogenase (hexanoyl-CoA), EC 1.3.1.44
   H+ + Trans-Hex-2-enoyl-CoA + NADH -> Hexanoyl-CoA (n-C6:0CoA) + NAD+  (cytosol)
   Genes: WP_014080046.1
Subsystem: Fatty Acid Degradation

1. Acylphosphatase (2), EC 3.6.1.7
   Acetyl phosphate + H2O -> Acetate + H+ + Phosphate  (cytosol)
   Genes: WP_014080943.1
Subsystem: Pyruvate Met

1. Adenylate kinase (d form)
   DAMP + DATP <-> 2 DADP  (cytosol)
   Genes: WP_014080972.1
Subsystem: Nucleotides

1. 4 amino 5 hydroxymethyl 2 methylpyrimidine synthetase
   5-amino-1-(5-phospho-D-ribosyl)imidazole + 2 H+ -> 4-Amino-5-hydroxymethyl-2-methylpyrimidine + Glycolaldehyde + Phosphate  (cytosol)
   Genes: WP_044024984.1
2. Thiaminase, EC 3.5.99.2
   H2O + Thiamin -> 4-Amino-5-hydroxymethyl-2-methylpyrimidine + 4-Methyl-5-(2-hydroxyethyl)-thiazole + H+  (cytosol)
Subsystem: Thiamine metabolism

1. Alcohol dehydrogenase  glycerol  NADP, EC 1.1.1.72
   D-Glyceraldehyde + H+ + NADPH -> Glycerol + NADP+  (cytosol)
   Genes: WP_014080908.1
2. D-Glyceraldehyde dehydrogenase, EC 1.2.1.3
   D-Glyceraldehyde + H2O + NAD+ -> (R)-Glycerate + 2 H+ + NADH  (cytosol)
Subsystem: Glycerolipid metabolism

1. Amylose hydrolysis by alpha-1,4-amylase
   199 H2O + Amylose (n=300 repeat units, alpha-1,4-glc) -> 100 D-Glucose + 100 Maltose  (extracellular space)
   Genes: WP_014080668.1
Subsystem: Starch metabolism

1. Anthranilate synthase 2, EC 4.1.3.27
   Chorismate + Ammonium -> Anthranilate + H+ + H2O + Pyruvate  (cytosol)
   Genes: WP_014079465.1 and WP_014079466.1
Subsystem: Phenylalanine, tyrosine and tryptophan biosynthesis

1. Adenosine 5'-phosphosulfate reductase;, EC 1.8.4.10
   Adenosine 5'-phosphosulfate + Reduced thioredoxin -> AMP + 2 H+ + Sulfite + Oxidized thioredoxin  (cytosol)
2. Thiosulfate Reductase, EC 2.8.1.3
   2 Reduced glutathione + Thiosulfate <-> Oxidized glutathione + Hydrogen sulfide + Sulfite  (cytosol)
Subsystem: Sulfur metabolism

1. Betaine-aldehyde dehydrogenase, EC 1.2.1.8
   Betaine aldehyde + H2O + NAD+ -> Glycine betaine + 2 H+ + NADH  (cytosol)
Subsystem: Glycine, serine and threonine metabolism

1. Beta-glucosidase, EC 3.2.1.74
   H2O + Cellobiose -> 2 D-Glucose  (cytosol)
   Genes: WP_014079315.1 or WP_014081327.1
2. Alpha glucosidase, EC 3.2.1.20
   H2O + Maltose -> 2 D-Glucose  (cytosol)
   Genes: WP_014078465.1 or WP_044024889.1
Subsystem: Starch and sucrose metabolism

1. Carbamate kinase, EC 2.7.2.2
   ATP + CO2 + Ammonium <-> ADP + Carbamoyl phosphate + 2 H+  (cytosol)
   Genes: WP_014078829.1
2. Nitrous oxide reductase (nadh), EC 1.7.99.6
   H+ + Nitrous oxide + NADH -> H2O + NAD+ + Nitrogen  (cytosol)
   Genes: WP_014080190.1
Subsystem: Nitrogen metabolism

1. Cellobiose phosphorylase, EC 2.4.1.20
   Phosphate + Cellobiose <-> D-Glucose 1-phosphate + D-Glucose  (cytosol)
   Genes: WP_014078831.1
Subsystem: Cellulose Metabolism

1. Choline dehydrogenase, EC 1.1.1.1
   Choline + NAD+ -> Betaine aldehyde + H+ + NADH  (cytosol)
   Genes: WP_081467979.1
Subsystem: Other Amino Acid Metabolism

1. GTP cyclohydrolase II
   GTP + 3 H2O -> Formate + 2 H+ + Diphosphate + 2 5 Diamino 6 hydroxy 4 5 phosphoribosylamino pyrimidine  (cytosol)
   Genes: WP_014081336.1
2. Diaminohydroxyphosphoribosylaminopyrimidine deaminase
   H+ + H2O + 2 5 Diamino 6 hydroxy 4 5 phosphoribosylamino pyrimidine -> 5-Amino-6-(5'-phosphoribosylamino)uracil + Ammonium  (cytosol)
   Genes: WP_014081338.1
Subsystem: Riboflavin metabolism

1. Decaprenyl synthase, EC 2.5.1.91
   Farnesyl diphosphate + 7 Isopentenyl diphosphate -> 7 Diphosphate + All trans Decaprenyl diphosphate  (cytosol)
   Genes: WP_014079589.1
2. Undecaprenyl-diphosphate synthase
   Isopentenyl diphosphate + All trans Decaprenyl diphosphate -> Diphosphate + Undecaprenyl diphosphate  (cytosol)
   Genes: WP_014079589.1
Subsystem: Polyprenyl Metabolism

1. Glucan hydrolysis by beta-1,4- and beta-1,3 glucosidase
   3 H2O + Beta-1,3/1,4-glucan (Barley, n=4, Glc beta1->3,4 Glc) -> 4 D-Glucose  (cytosol)
   Genes: WP_014079315.1 or WP_014081327.1
2. Glucan hydrolysis by beta-1,4- and beta-1,3 glucosidase
   5 H2O + Beta-1,3/1,4-glucan (Barley, n=6, Glc beta1->3,4 Glc) -> 6 D-Glucose  (cytosol)
   Genes: WP_014079315.1 or WP_014081327.1
Subsystem: Glucan Metabolism

1. Glycerate kinase, EC 2.7.1.31
   ATP + (R)-Glycerate -> 3-Phospho-D-glycerate + ADP + H+  (cytosol)
   Genes: WP_014080267.1
Subsystem: Glyoxylate Metabolism

1. Glycogen hydrolysis by samylases
   1124 H2O + Glycogen (n=1500 repeat units) (glc alpha 1,4/6 glc) -> 750 D-Glucose + 375 Maltose  (extracellular space)
   Genes: WP_014080668.1
Subsystem: Glycogen Metabolism

1. Glutathione peridoxase, EC 1.11.1.9
   2 Reduced glutathione + Hydrogen peroxide -> Oxidized glutathione + 2 H2O  (cytosol)
   Genes: WP_014078593.1 or WP_014078596.1
Subsystem: Glutathione metabolism

1. Hydroxylamine reductase, EC 1.7.99.1
   2 H+ + NADH + Hydroxylamine -> H2O + NAD+ + Ammonium  (cytosol)
   Genes: WP_044024880.1
Subsystem: Nitrite metabolism

1. L-alanyl-gamma-L-glutamate peptidase, EC 3.4.13.18
   L-alanine-L-glutamate + H2O -> L-Alanine + L-Glutamate  (cytosol)
   Genes: WP_014079630.1
Subsystem: Murein Recycling

1. Laminaribiase
   H2O + Laminaribiose -> 2 D-Glucose  (cytosol)
   Genes: WP_014079315.1 or WP_014081327.1
Subsystem: Laminarine Metabolism

1. Mehler reaction, EC 1.6.3.2
   H+ + NADPH + 0.5 O2 -> H2O + NADP+  (cytosol)
   Genes: WP_014078868.1
Subsystem: Photosynthesis

1. NAPRTase, EC 2.4.2.11
   H+ + Nicotinate + 5-Phospho-alpha-D-ribose 1-diphosphate -> Nicotinate D-ribonucleotide + Diphosphate  (cytosol)
   Genes: WP_014080491.1
Subsystem: Nicotinate and nicotinamide metabolism

1. Nucleoside-triphosphatase (ATP), EC 3.6.4.9
   ATP + H2O -> ADP + H+ + Phosphate  (cytosol)
   Genes: WP_014078660.1 or WP_014079161.1 or WP_014080440.1 or WP_044024968.1
2. ATP maintenance requirement, EC 3.6.1.15, 3.6.1.3, 3.6.1.5
   ATP + H2O -> ADP + H+ + Phosphate  (cytosol)
   Genes: none (spontaneous)
Subsystem: Biomass and maintenance functions

1. Nitrite Reductase (hydroxylamine forming)
   5 H+ + Nitrite + 2 Ferredoxin (reduced form 4:2) -> H2O + 2 Ferredoxin (oxidized form 4:2) + Hydroxylamine  (cytosol)
Subsystem: Nitrate Reduction Pathway

1. Propionyl-CoA carboxylase, EC 6.4.1.3
   ATP + Bicarbonate + Propanoyl-CoA -> ADP + H+ + (S)-Methylmalonyl-CoA + Phosphate  (cytosol)
   Genes: WP_014079837.1
Subsystem: Propanoate metabolism

1. Polyphosphate kinase
   ATP + Diphosphate -> ADP + Inorganic triphosphate  (cytosol)
   Genes: WP_014079778.1 or WP_014080430.1
2. Polyphosphate kinase
   ATP + Phosphate -> ADP + Diphosphate  (cytosol)
   Genes: WP_014080430.1
Subsystem: Respiration

1. Phosphoribosylaminoimidazole synthetase, EC 6.3.3.1
   ATP + 2-(Formamido)-N1-(5-phospho-D-ribosyl)acetamidine -> ADP + 5-amino-1-(5-phospho-D-ribosyl)imidazole + H+ + Phosphate  (cytosol)
   Genes: WP_014079010.1
Subsystem: Nucleotides and nucleic acids

1. Pyridoxine oxidase, EC 1.4.3.5
   O2 + Pyridoxine -> Hydrogen peroxide + Pyridoxal  (cytosol)
   Genes: WP_014079722.1
Subsystem: Vitamin B6 metabolism

1. Raffinose transport via ABC system (import)
   ATP [cytosol] + H2O [cytosol] + Raffinose [extracellular space] -> ADP [cytosol] + H+ [cytosol] + Phosphate [cytosol] + Raffinose [cytosol]
   Genes: WP_014080277.1 and WP_014080278.1 and WP_014080279.1
Subsystem: ATP-driven transport

1. Raffinose hydrolyzing enzyme, EC 3.2.1.26
   H2O + Raffinose -> D-Fructose + Melibiose  (cytosol)
   Genes: WP_014079958.1
Subsystem: Raffinose Metabolism

1. Raffinose hydrolase, EC 3.2.1.26
   H2O + Raffinose -> D-Fructose + Melibiose  (periplasm)
   Genes: WP_014079958.1
Subsystem: Alternate Carbon source

1. D sorbitol transport in via proton symport
   H+ [extracellular space] + D-Sorbitol [extracellular space] -> H+ [cytosol] + D-Sorbitol [cytosol]
   Genes: WP_014080903.1
Subsystem: Secondary transporters

1. Serine-pyruvate aminotransferase, EC 2.6.1.51
   Pyruvate + L-Serine <-> L-Alanine + Hydroxypyruvate  (cytosol)
   Genes: WP_014079657.1
Subsystem: Alanine, aspartate and glutamate metabolism

1. Serine-glyoxilate aminotransferase, EC 2.6.1.45
   Glyoxylate + L-Serine <-> Glycine + Hydroxypyruvate  (cytosol)
   Genes: WP_014079657.1
Subsystem: Glyoxylate and dicarboxylate metabolism

1. Succinyl-coA reductase (NADPH), EC 1.2.1.76
   H+ + NADPH + Succinyl-CoA <-> CoA + NADP+ + Succinic semialdehyde  (cytosol)
Subsystem: Oxidoreduction of electron transfer metabolites

1. Succinate transport via ABC system
   ATP [cytosol] + H2O [cytosol] + Succinate [extracellular space] -> ADP [cytosol] + H+ [cytosol] + Phosphate [cytosol] + Succinate [cytosol]
   Genes: WP_014081065.1
Subsystem: SUCC transport

1. Succinate:fumarate antiporter
   Succinate [cytosol] + Fumarate [extracellular space] <-> Fumarate [cytosol] + Succinate [extracellular space]
Subsystem: FUM transport

1. Hydrogen peroxide reductase (thioredoxin), EC 1.11.1.16
   Hydrogen peroxide + Reduced thioredoxin -> 2 H2O + Oxidized thioredoxin  (cytosol)
   Genes: WP_014081078.1 and WP_044024942.1
Subsystem: Cofactor and Prosthetic Group Metabolism

1. TMDSf, EC 2.1.1.45
   DUMP + Reduced FMN + 5,10-Methylenetetrahydrofolate -> DTMP + FMN + 5,6,7,8-Tetrahydrofolate  (cytosol)
Subsystem: Nucleotide interconversion

1. Tryptophan transaminase, EC 2.6.1.27
   2-Oxoglutarate + L-Tryptophan <-> L-Glutamate + Indolepyruvate  (cytosol)
   Genes: WP_014078504.1 or WP_014079277.1 or WP_014081032.1
Subsystem: Tryptophan metabolism

1. Toluene monooxygenase  pWW0, EC 1.14.13, 1.14.13.
   H+ + NADH + O2 + Toluene -> H2O + NAD+ + Benzyl alcohol  (cytosol)
Subsystem: Aromatic Compounds Degradation, Toluene Pathway

1. Exo-xylosidase
   2 H2O + Xylotriose <-> 3 D-Xylose  (cytosol)
   Genes: WP_014079315.1 or WP_014081327.1
2. Exo-xylosidase
   H2O + Xylobiose <-> 2 D-Xylose  (cytosol)
   Genes: WP_014079315.1 or WP_014081327.1
Subsystem: Xylan Metabolism